A KEGG organism pathway
Organism: Vibrio cholerae O1 IEC224 (Prokaryotes > Bacteria > other Gammaproteobacteria > Vibrio)
The steps and any description are KEGG's general ones. This genome's genes are matched to them by orthology.

## Reactions
- Phosphonoacetaldehyde => Acetaldehyde. Phosphonoacetaldehyde + H2O <=> Acetaldehyde + Orthophosphate (R00747, EC 3.11.1.1). Catalysed by phosphonoacetaldehyde hydrolase: O3Y_16378.
- Demethylphosphinothricin => N-Acetyldemethylphosphinothricin. Demethylphosphinothricin + Acetyl-CoA <=> N-Acetyldemethylphosphinothricin + CoA (R08871, EC 2.3.1.183). Catalysed by phosphinothricin acetyltransferase: O3Y_15323.
- L-Phosphinothricin => N-Acetylphosphinothricin. Acetyl-CoA + L-Phosphinothricin <=> CoA + N-Acetylphosphinothricin (R08938, EC 2.3.1.183). Catalysed by phosphinothricin acetyltransferase: O3Y_15323.
- 2-Aminoethylphosphonate => Phosphonoacetaldehyde. 2-Aminoethylphosphonate + Pyruvate <=> Phosphonoacetaldehyde + L-Alanine (R04152, EC 2.6.1.37). Catalysed by 2-aminoethylphosphonate-pyruvate transaminase: O3Y_16368.
- (1R)-(2-Amino-1-hydroxyethyl)phosphonate => Phosphonoacetaldehyde. (1R)-(2-Amino-1-hydroxyethyl)phosphonate <=> Phosphonoacetaldehyde + Ammonia (R13195, EC 4.3.1.33). Catalysed by (R)-1-hydroxy-2-aminoethylphosphonate ammonia-lyase: O3Y_16373.

The pathway described above: Phosphonate and phosphinate metabolism - Vibrio cholerae O1 IEC224
KEGG pathway vci00440
Class: Metabolism > Metabolism of other amino acids

Natural products containing carbon-phosphorous bonds, so-called C-P compounds, are derivatives of phosphonate and phosphinate with substitution of alkyl group for hydrogen of phosphorus-hydrogen bonds. C-P compounds have been found in many organisms, but only protists and bacteria, mostly Actinobacteria, have biosynthetic capacity. A common reaction in the biosynthetic pathway is C-P bond forming reaction from phosphoenolpyruvate (PEP) to phosphonopyruvate (PnPy) catalyzed by PEP phosphomutase. 2-Aminoethylphosphonate (AEP) is the most abundant C-P compound in the natural world. AEP derivatives include phosphonoprotein, phosphonoglycan, and phosphonolipid. Other known C-P compounds are bioactive substances used in medicine (antibiotics) and agriculture (herbicide) such as fosfomycin, FR-33289, rhizocticin, and bialaphos.
